Brevibacterium_linens_Metacyc (JunGeng/Microbiota-D3): L-proline biosynthesis III
Organism: Brevibacterium linens
3 reactions and 3 genes.

1. ornithine aminotransferase;ornithine delta-transaminase;ornithine delta-aminotransferase;ornithine-delta-aminotransferase, EC 2.6.1.13
   2-oxoglutarate + L-ornithine <-> L-glutamate + L-glutamate-5-semialdehyde  (system)
   Genes: WP_062861870.1

2. glutamate 5-kinase;gamma-glutamyl kinase, EC 2.7.2.11
   ATP + L-glutamate -> ADP + gamma-L-glutamyl 5-phosphate  (system)
   Genes: WP_062861580.1

3. glutamate-5-semialdehyde dehydrogenase;gamma-glutamyl phosphate reductase, EC 1.2.1.41
   gamma-L-glutamyl 5-phosphate + NADPH + H+ -> L-glutamate-5-semialdehyde + NADP+ + phosphate  (system)
   Genes: WP_062861581.1